Methane metabolism in Lactiplantibacillus plantarum
Subsystem of Lactobacillus plantarum strain LPL-1 (Tjmoutinho/Lactobacillus), a genome-scale metabolic model of Lactiplantibacillus plantarum. It holds 3 reactions and 5 genes.
The model file names no subsystems; reactions are grouped by the subsystem or pathway that their identifiers have in BiGG, VMH, KEGG or MetaCyc, so a group may be only a fragment of its pathway.

1. ATP:D-fructose-6-phosphate 1-phosphotransferase (rxn00545_c), EC 2.7.1.11
   ATP + D-fructose-6-phosphate ⇌ ADP + H+ + D-fructose-1,6-bisphosphate  (cytosol)
   Genes: 1590_._482_._peg_._1424 or (1590_._482_._peg_._1913 or 1590_._482_._peg_._2210)

2. D-Fructose-1,6-bisphosphate 1-phosphohydrolase (rxn00549_c), EC 3.1.3.11
   H2O + D-fructose-1,6-bisphosphate → Phosphate + D-fructose-6-phosphate  (cytosol)
   Genes: 1590_._482_._peg_._874

3. D-fructose-1,6-bisphosphate D-glyceraldehyde-3-phosphate-lyase (glycerone-phosphate-forming) (rxn00786_c), EC 4.1.2.13
   D-fructose-1,6-bisphosphate ⇌ Glycerone-phosphate + Glyceraldehyde3-phosphate  (cytosol)
   Genes: 1590_._482_._peg_._2820